One subsystem of C4GEM_v3 (hageman/DigiGEM), a genome-scale metabolic model of an organism or community that the file does not name: 3 reactions.

reaction | equation | compartment | EC | gene rule | PMID
Prephenate hydro-lyase (decarboxylating) | Prephenate → CO2 + H2O + Phenylpyruvate | cytosol | - | - | -
enolase, putative | 3-Dehydroquinate ⇌ 3-Dehydroshikimate + H2O | cytosol | 4.2.1.10 | - | -
shikimate:NAD+ 3-oxidoreductase | NAD+ + Shikimate ⇌ 3-Dehydroshikimate + H+ + NADH | cytosol | - | - | -

Subsystem: Phenylalanine, tyrosine and tryptophan biosynthesis (phenylalanine)